193567.3 (emmamglass/PATHGENN): Purine metabolism
Organism: Streptococcus pyogenes SSI-1
81 reactions and 91 genes.
The model file names no subsystems; reactions are grouped by the subsystem or pathway that their identifiers have in BiGG, VMH, KEGG or MetaCyc, so a group may be only a fragment of its pathway.
Identifiers like cace:CACET_c36640 are KEGG genes, often of other species, which seem to stand in for this genome's matching genes.

reaction | equation | compartment | EC | gene rule | PMID
2'-Deoxyadenosine 5'-Triphosphate:Oxydized-Thioredoxin 2'-Oxidoreductase | ATP + trdrd <=> dATP + H2O + trdox | cytosol | 1.17.4.2 | cace:CACET_c36640 | -
dATP:pyruvate 2-O-phosphotransferase | Phosphoenolpyruvate + H+ + dADP <=> Pyruvate + dATP | cytosol | 2.7.1.40 | spg:SpyM3_0912 | -
GTP:pyruvate 2-O-phosphotransferase | GDP + Phosphoenolpyruvate + H+ <=> Pyruvate + GTP | cytosol | 2.7.1.40 | spg:SpyM3_0912 | -
dATP:pyruvate O2-phosphotransferase | Phosphoenolpyruvate + H+ + dGDP <=> Pyruvate + dGTP | cytosol | 2.7.1.40 | spg:SpyM3_0912 | -
2'-Deoxyguanosine 5'-Triphosphate:Oxydized-Thioredoxin 2'-Oxidoreductase | GTP + trdrd <=> dGTP + H2O + trdox | cytosol | 1.17.4.2 | cace:CACET_c36640 | -
2'-Deoxyguanosine 5'-triphosphate diphosphohydrolase | H2O + dGTP => PPi + 2 H+ + dGMP | cytosol | 3.6.1.-, 3.6.1.19 | spg:SpyM3_0263 or ntr:B0W44_04475 | -
2'-Deoxyguanosine 5'-monophosphate phosphohydrolase | dGMP + H2O => Phosphate + Deoxyguanosine | cytosol | 3.1.3.5 | paee:R70331_06225 or spg:SpyM3_0591 or bih:BIP78_1623 or bcir:C2I06_22655 | -
Dgmp Phosphotransferase | ATP + H+ + dGMP <=> ADP + dGDP | cytosol | 2.7.4.12, 2.7.4.8 | spm:spyM18_1642 | -
2'-Deoxyguanosine 5'-diphosphate:oxidized-thioredoxin | GDP + trdrd <=> dGDP + H2O + trdox | cytosol | 1.17.4.1 | spg:SpyM3_0301 or abi:Aboo_1160 or spy:SPy_1378 or spg:SpyM3_1049 or spg:SpyM3_0303 or jpo:G7058_09485 | -
Dgdp Phosphotransferase | ATP + dGDP <=> ADP + dGTP | cytosol | 2.7.4.6 | spj:MGAS2096_Spy0848 or spg:SpyM3_0584 | -
2'-Deoxyadenosine 5'-diphosphate:oxidized-thioredoxin | ADP + trdrd <=> dADP + H2O + trdox | cytosol | 1.17.4.1 | spg:SpyM3_0301 or abi:Aboo_1160 or spy:SPy_1378 or spg:SpyM3_1049 or spg:SpyM3_0303 or jpo:G7058_09485 | -
Atp:Damp Phosphotransferase | ATP + H+ + dAMP <=> ADP + dADP | cytosol | 2.7.4.11, 2.7.4.3 | spg:SpyM3_0061 | -
Dadp Phosphotransferase | ATP + dADP <=> ADP + dATP | cytosol | 2.7.4.6 | spj:MGAS2096_Spy0848 or spg:SpyM3_0584 | -
Gtp Diphosphokinase | ATP + GTP <=> AMP + Guanosine 5'-triphosphate,3'-diphosphate + 2 H+ | cytosol | 2.7.6.5 | spy:SPy_1125 or lai:LAC30SC_07970 or stz:SPYALAB49_000705 or sps:SPs1702 | -
Guanosine-5'-Triphosphate,3'-Diphosphate Pyrophosphatase | H2O + Guanosine 5'-triphosphate,3'-diphosphate => Guanosine 3',5'-bis(diphosphate) + Phosphate + H+ | cytosol | 3.6.1.11, 3.6.1.40 | tav:G4V39_10830 | -
Guanosine-3',5'-bis(diphosphate) 3'-pyrophosphohydrolase | H2O + Guanosine 3',5'-bis(diphosphate) => PPi + GDP | cytosol | 3.1.7.2 | sps:SPs1702 | -
Adenylate Cyclase, Nucleus | ATP => PPi + cAMP + H+ | cytosol | 4.6.1.1 | bof:FQV39_14950 or lfs:HFV01_26090 or ter:Tery_3412 or len:LEP3755_10520 or aba:Acid345_2395 or lfs:HFV01_24045 or lil:LA_4008 | -
Guanylate Cyclase, Nucleus | GTP => cGMP + PPi + H+ | cytosol | 4.6.1.1, 4.6.1.2 | bof:FQV39_14950 or lfs:HFV01_26090 or ter:Tery_3412 or len:LEP3755_10520 or aba:Acid345_2395 or lfs:HFV01_24045 or lil:LA_4008 | -
APS:ATP adenylyltransferase | APS + ATP => Sulfate + AppppA + H+ | cytosol | 2.7.7.53 | cef:CE0265 or erd:G7062_09790 | -
ADP:ATP adenylyltransferase | ATP + ADP => Phosphate + H+ + AppppA | cytosol | 2.7.7.53 | cef:CE0265 or erd:G7062_09790 | -
Deoxyguanosine:orthophosphate ribosyltransferase | Guanine + deoxyribose-1-phosphate => Deoxyguanosine + Phosphate | cytosol | 2.4.2.1, 2.4.2.4 | spy:SPy_0892 or spy:SPy_0894 | -
Deoxyinosine:orthophosphate ribosyltransferase | HYXN + deoxyribose-1-phosphate => Deoxyinosine + Phosphate | cytosol | 2.4.2.1, 2.4.2.4 | spy:SPy_0892 or spy:SPy_0894 | -
Sulfate Adenylyltransferase | PPi + APS => ATP + Sulfate | cytosol | 2.7.7.4 | gdj:Gdia_3126 or gur:Gura_3828 or gao:A2G06_08380 or fer:FNB15_04195 or bvl:BF3285c1_0489 | -
Adenylylsulfate Kinase | ATP + APS <=> 3-phosphoadenylylsulfate + ADP + H+ | cytosol | 2.7.1.25 | gdj:Gdia_3126 or gur:Gura_3828 or fer:FNB15_04195 or bvl:BF3285c1_0489 | -
Deoxyadenosine 5'-Triphosphate:Dna Deoxynucleotidyltransferase (Dna-Directed) | PPi => dATP | cytosol | 2.7.7.7 | spg:SpyM3_1687 or spg:SpyM3_0914 or rrs:RoseRS_1899 or spg:SpyM3_0002 or spg:SpyM3_1072 or spg:SpyM3_0145 or jan:Jann_1683 or sps:SPs0259 or spg:SpyM3_0290 or epo:Epro_0972 or spg:SpyM3_1608 or kbs:EPA93_43445 or spg:SpyM3_1038 or mcom:NCTC10178_00410 | -
Deoxyguanosine 5'-Triphosphate:Dna Deoxynucleotidyltransferase (Dna-Directed) | PPi => dGTP | cytosol | 2.7.7.7 | spg:SpyM3_1687 or spg:SpyM3_0914 or rrs:RoseRS_1899 or spg:SpyM3_0002 or spg:SpyM3_1072 or spg:SpyM3_0145 or jan:Jann_1683 or sps:SPs0259 or spg:SpyM3_0290 or epo:Epro_0972 or spg:SpyM3_1608 or kbs:EPA93_43445 or spg:SpyM3_1038 or mcom:NCTC10178_00410 | -
3.6.4.9-RXN | H2O + ATP => ADP + Phosphate + H+ | cytosol | 3.6.1.15, 3.6.1.3, 3.6.1.5 | saf:SULAZ_1426 or asan:AWM72_03570 or spg:SpyM3_1491 or salt:AO058_07370 | -
Polyribonucleotide:Phosphate Guanylyltransferase | Phosphate => GDP | cytosol | 2.7.7.8 | spg:SpyM3_1676 or sdq:SDSE167_0266 | -
Polyribonucleotide:Phosphate Adenylyltransferase | Phosphate => ADP | cytosol | 2.7.7.8 | spg:SpyM3_1676 or sdq:SDSE167_0266 | -
Adp-Ribose Pyrophosphatase | H2O + ADPribose => AMP + 2 H+ + ribose-5-phosphate | cytosol | 3.6.1.-, 3.6.1.13, 3.6.1.21 | spg:SpyM3_0313 or sula:BFU36_10370 | -
Adenylokinase | ATP + AMP + H+ <=> 2 ADP | cytosol | 2.7.4.3 | spg:SpyM3_0061 | -
Diphosphate 5-Phospho-Alpha-D-Ribosyltransferase | PRPP + Guanine => PPi + H+ + GMP | cytosol | 2.4.2.22, 2.4.2.7, 2.4.2.8 | syf:Synpcc7942_2454 or spy:SPy_1136 or spz:M5005_Spy0012 or pchi:PC41400_10305 or spy:SPy_0927 | -
5'-AMP nucleotidase | H2O + GMP <=> Phosphate + Guanosine | cytosol | 3.1.3.5 | paee:R70331_06225 or spg:SpyM3_0591 or bih:BIP78_1623 or bcir:C2I06_22655 | -
Guanylate Kinase | ATP + H+ + GMP <=> ADP + GDP | cytosol | 2.7.4.8 | spm:spyM18_1642 | -
Inosine-5'-Phosphate:Nadp+ Oxidoreductase (Aminating) | NADPH + 2 H+ + GMP => NADP + NH3 + IMP | cytosol | 1.6.6.8, 1.7.1.7 | spg:SpyM3_0793 | -
5'-AMP nucleotidase | IMP + H2O <=> Phosphate + Inosine | cytosol | 3.1.3.5, 3.1.3.99 | paee:R70331_06225 or spg:SpyM3_0591 or bih:BIP78_1623 or bcir:C2I06_22655 | -
ADENYLOSUCCINATE-SYNTHASE-RXN | GTP + L-Aspartate + IMP => Adenylosuccinate + Phosphate + GDP + 2 H+ | cytosol | 6.3.4.4 | spg:SpyM3_0125 | -
6-N-(1,2-dicarboxyethyl)AMP AMP-lyase | Adenylosuccinate <=> AMP + Fumarate | cytosol | 4.3.2.2 | spg:SpyM3_0030 | -
6-N-(1,2-Dicarboxyethyl)Amp Amp-Lyase | SAICAR <=> Fumarate + AICAR | cytosol | 4.3.2.2 | spg:SpyM3_0030 | -
10-Formyltetrahydrofolate:5'-phosphoribosyl-5-amino-4- | 10-Formyltetrahydrofolate + AICAR <=> FAICAR + Tetrahydrofolate | cytosol | 2.1.2.3 | spg:SpyM3_0024 | -
Phosphoribosylglycinamide Formyltransferase | 10-Formyltetrahydrofolate + GAR <=> H+ + Tetrahydrofolate + N-Formyl-GAR | cytosol | 2.1.2.2 | spm:spyM18_0029 | -
Phosphoribosylformylglycinamidine Synthase | L-Glutamine + N-Formyl-GAR + H2O + ATP => 5'-Phosphoribosylformylglycinamidine + ADP + Phosphate + L-Glutamate + H+ | cytosol | 6.3.5.3 | sps:SPs0021 | -
Phosphoribosylformylglycinamidine Cyclo-Ligase | ATP + 5'-Phosphoribosylformylglycinamidine <=> AIR + ADP + Phosphate + H+ | cytosol | 6.3.3.1 | spg:SpyM3_0022 or bpro:PMF13cell1_05378 | -
5-Amino-1-(5-Phospho-D-Ribosyl)Imidazole:Carbon-Dioxide Ligase (Adp-Forming) | H2CO3 + ATP + AIR => 5-phosphoribosyl-5-carboxyaminoimidazole + ADP + Phosphate + 2 H+ | cytosol | 6.3.4.18 | sps:SPs0029 | -
IMP 1,2-hydrolase (decyclizing) | FAICAR => H2O + IMP | cytosol | 2.1.2.3, 3.5.4.10 | spg:SpyM3_0024 | -
IMP dehydrogenase | H2O + NAD + IMP <=> NADH + H+ + XMP | cytosol | 1.1.1.205 | spg:SpyM3_1857 or hwa:HQ_2382A | -
Gmp Synthetase | XMP + ATP + NH3 => GMP + PPi + AMP + 3 H+ | cytosol | 6.3.4.1, 6.3.5.2 | spg:SpyM3_0845 | -
GMP synthase | H2O + ATP + L-Glutamine + XMP => PPi + AMP + L-Glutamate + 3 H+ + GMP | cytosol | 6.3.5.2 | spg:SpyM3_0845 | -
Xanthosine 5'-Phosphate Phosphohydrolase | H2O + XMP => Phosphate + Xanthosine | cytosol | 3.1.3.5 | paee:R70331_06225 or spg:SpyM3_0591 or bih:BIP78_1623 or bcir:C2I06_22655 | -
1-(5'-Phosphoribosyl)-5-Amino-4-Imidazolecarboxamide:Pyrophosphate Phosphoribosyltransferase | 5-Amino-4-imidazolecarboxyamide + PRPP => AICAR + PPi + H+ | cytosol | 2.4.2.7 | syf:Synpcc7942_2454 or spy:SPy_0927 | -
AMP polynucleotidylexotransferase | PPi => ATP | cytosol | 2.7.7.19, 2.7.7.48, 2.7.7.6 | spg:SpyM3_0075 or sps:SPs0077 or spg:SpyM3_0066 or spz:M5005_Spy1340 or coo:CCU_27490 or spy:SPy_1895 | -
Gtp:Rna Guanylyltransferase (Dna-Directed) | PPi => GTP | cytosol | 2.7.7.48, 2.7.7.6 | spg:SpyM3_0075 or sps:SPs0077 or spg:SpyM3_0066 or spz:M5005_Spy1340 or coo:CCU_27490 or spy:SPy_1895 | -
5'-Nucleotidase | H2O + AMP => Phosphate + Adenosine | cytosol | 3.1.3.5 | paee:R70331_06225 or spg:SpyM3_0591 or bih:BIP78_1623 or bcir:C2I06_22655 | -
Purine Nucleoside Phosphorylase | Adenosine + Phosphate <=> Adenine + Ribose 1-phosphate | cytosol | 2.4.2.1 | spy:SPy_0892 or spy:SPy_0894 | -
Deoxyadenosine:orthophosphate ribosyltransferase | Adenine + deoxyribose-1-phosphate => Deoxyadenosine + Phosphate | cytosol | 2.4.2.1 | spy:SPy_0892 or spy:SPy_0894 | -
ATP:deoxyadenosine 5'-phosphotransferase | ATP + Deoxyadenosine <=> dAMP + ADP + H+ | cytosol | 2.7.1.76 | ldb:Ldb2196 | -
2'-Deoxyadenosine 5'-monophosphate phosphohydrolase | H2O + dAMP => Phosphate + Deoxyadenosine | cytosol | 3.1.3.5 | paee:R70331_06225 or spg:SpyM3_0591 or bih:BIP78_1623 or bcir:C2I06_22655 | -
ADENPRIBOSYLTRAN-RXN | PRPP + Adenine => PPi + AMP + H+ | cytosol | 2.4.2.7, 2.4.2.8 | syf:Synpcc7942_2454 or spz:M5005_Spy0012 or spy:SPy_0927 | -
Inosine:Phosphate Alpha-D-Ribosyltransferase | HYXN + Ribose 1-phosphate => Inosine + Phosphate | cytosol | 2.4.2.1, 2.4.2.15 | spy:SPy_0892 or spy:SPy_0894 | -
Xanthosine:Orthophosphate Ribosyltransferase | XAN + Ribose 1-phosphate => Xanthosine + Phosphate | cytosol | 2.4.2.-, 2.4.2.1 | spy:SPy_0892 or spy:SPy_0894 | -
Purine Nucleoside Phosphorylase | Guanine + Ribose 1-phosphate => Guanosine + Phosphate | cytosol | 2.4.2.1, 2.4.2.15 | spy:SPy_0892 or spy:SPy_0894 | -
Urate,Nadh:Oxygen Oxidoreductase (5-Hydroxyisourate Forming) | Urate + NADH + O2 + H+ => 5-Hydroxyisourate + H2O + NAD | cytosol | 1.14.13.113 | kgy:EHF36_08190 | -
ATP:carbamate phosphotransferase | ADP + 2 H+ + Carbamoylphosphate => ATP + CO2 + NH3 | cytosol | 2.7.2.2 | spg:SpyM3_1191 | -
Xmp:Pyrophosphate Phosphoribosyltransferase | PRPP + XAN => PPi + H+ + XMP | cytosol | 2.4.2.22, 2.4.2.8 | spy:SPy_1136 or spz:M5005_Spy0012 or pchi:PC41400_10305 | -
XTP pyrophosphohydrolase | XTP + H2O => PPi + 2 H+ + XMP | cytosol | 3.6.1.-, 3.6.1.19, 3.6.1.66 | spg:SpyM3_0263 or ntr:B0W44_04475 | -
GTP diphosphohydrolase (diphosphate-forming) | H2O + GTP => PPi + 2 H+ + GMP | cytosol | 3.6.1.19, 3.6.1.8 | spg:SpyM3_0263 or ntr:B0W44_04475 | -
Hypoxanthine Phosphoribosyltransferase | PRPP + HYXN => PPi + H+ + IMP | cytosol | 2.4.2.8 | spz:M5005_Spy0012 | -
Glutamine Ribosylpyrophosphate 5-Phosphate Amidotransferase | H2O + L-Glutamine + PRPP => PPi + L-Glutamate + H+ + 5-Phosphoribosylamine | cytosol | 2.4.2.14 | spg:SpyM3_0021 | -
Phosphoribosylglycinamide Synthetase | ATP + Glycine + 5-Phosphoribosylamine => ADP + Phosphate + H+ + GAR | cytosol | 6.3.4.13 | spg:SpyM3_0026 | -
Phosphoribosylaminoimidazole-Succinocarboxamide Synthetase | 5'-Phosphoribosyl-4-carboxy-5-aminoimidazole + ATP + L-Aspartate => SAICAR + ADP + Phosphate + 2 H+ | cytosol | 6.3.2.6 | sps:SPs0020 | -
ATP:IDP phosphotransferase | ATP + IDP <=> ADP + ITP | cytosol | 2.7.4.6 | spj:MGAS2096_Spy0848 or spg:SpyM3_0584 | -
Inosine 5'-triphosphate pyrophosphohydrolase | H2O + ITP => PPi + 2 H+ + IMP | cytosol | 3.6.1.-, 3.6.1.19, 3.6.1.8 | spg:SpyM3_0263 or ntr:B0W44_04475 | -
ATP:ADP phosphatransferase | => | several | - | spj:MGAS2096_Spy0848 or spg:SpyM3_0584 | - Closed in the default model.
Gdp Phosphotransferase | ATP + GDP <=> ADP + GTP | cytosol | 2.7.4.6 | spj:MGAS2096_Spy0848 or spg:SpyM3_0584 | -
Atp:Didp Phosphotransferase | dIDP + ATP <=> dITP + ADP | cytosol | 2.7.4.6 | spj:MGAS2096_Spy0848 or spg:SpyM3_0584 | -
2'-Deoxyinosine-5'-triphosphate pyrophosphohydrolase | dITP + H2O => dIMP + PPi + 2 H+ | cytosol | 3.6.1.-, 3.6.1.19 | spg:SpyM3_0263 or ntr:B0W44_04475 | -
2',3'-Cyclic GMP 3'-nucleotidohydrolase | 2',3'-Cyclic GMP + H2O <=> Gp + H+ | cytosol | 3.1.4.16 | bcir:C2I06_22655 | -
3'-nucleotidase (GMP) | H2O + Gp => Phosphate + Guanosine | cytosol | 3.1.3.6 | bcir:C2I06_22655 | -
2',3'-Cyclic AMP 3'-nucleotidohydrolase | 2',3'-Cyclic AMP + H2O <=> 3'-AMP + H+ | cytosol | 3.1.4.16 | bcir:C2I06_22655 | -
3'-Adenosine monophosphate phosphohydrolase | H2O + 3'-AMP => Phosphate + Adenosine | cytosol | 3.1.3.6 | bcir:C2I06_22655 | -
5-carboxyamino-1-(5-phospho-D-ribosyl)imidazole carboxymutase | 5'-Phosphoribosyl-4-carboxy-5-aminoimidazole => H+ + 5-phosphoribosyl-5-carboxyaminoimidazole | cytosol | 5.4.99.18 | spy:SPy_0033 | -